A KEGG organism pathway
Organism: Rhodococcoides fascians PBTS 2 (Prokaryotes > Bacteria > Actinomycetota > Rhodococcoides)
The steps and any description are KEGG's general ones. This genome's genes are matched to them by orthology.

[Reactions]
- L-Selenocysteine => L-Alanine + Hydrogen selenide. L-Selenocysteine + Reduced acceptor <=> Hydrogen selenide + L-Alanine + Acceptor (R03599, EC 4.4.1.16). Catalysed by cysteine desulfurase / selenocysteine lyase: csd_3 (A3Q41_03937).
- Selenate => Adenylyl selenate. ATP + Selenate <=> Diphosphate + Adenylyl selenate (R04929, EC 2.7.7.4). Catalysed by sulfate adenylyltransferase subunit 1: cysNC (A3Q41_04458); sulfate adenylyltransferase subunit 2: cysD (A3Q41_04457).
- L-Selenocysteine => L-Selenocystathionine. O-Phosphorylhomoserine + L-Selenocysteine <=> L-Selenocystathionine + Orthophosphate (R04944, EC 2.5.1.48). Catalysed by cystathionine gamma-synthase: metB (A3Q41_03097).
- Selenohomocysteine => L-Selenomethionine. Selenohomocysteine + 5-Methyltetrahydropteroyltri-L-glutamate <=> L-Selenomethionine + Tetrahydropteroyltri-L-glutamate (R09365, EC 2.1.1.13, 2.1.1.14). Catalysed by 5-methyltetrahydrofolate--homocysteine methyltransferase: metH (A3Q41_03995); 5-methyltetrahydropteroyltriglutamate--homocysteine methyltransferase: metE (A3Q41_02612).
- L-Selenomethionine => Selenomethionyl-tRNA(Met). ATP + L-Selenomethionine + tRNA(Met) <=> AMP + Diphosphate + Selenomethionyl-tRNA(Met) (R04773, EC 6.1.1.10). Catalysed by methionyl-tRNA synthetase: metG (A3Q41_02813).
- L-Selenocysteine => L-Selenocystathionine. O-Succinyl-L-homoserine + L-Selenocysteine <=> L-Selenocystathionine + Succinate (R04946, EC 2.5.1.48). Catalysed by cystathionine gamma-synthase: metB.
- Selenate => Selenite. Selenite + H2O + Ferricytochrome c <=> Selenate + Ferrocytochrome c (R07229, EC 1.97.1.9). Catalysed by putative selenate reductase molybdopterin-binding subunit: xdhA_2 (A3Q41_03322).
- Selenite => Hydrogen selenide. Hydrogen selenide + 3 NADP+ + 3 H2O <=> Selenite + 3 NADPH + 5 H+ (R03596, EC 1.8.1.9). Catalysed by thioredoxin reductase (NADPH): trxB_1 (A3Q41_00675), trxB_2 (A3Q41_01556).
- Methylselenic acid => Methaneselenol. 2 NADPH + 2 H+ + Methylselenic acid <=> 2 NADP+ + 2 H2O + Methaneselenol (R09372, EC 1.8.1.9). Catalysed by thioredoxin reductase (NADPH): trxB_1, trxB_2.

The pathway described above: Selenocompound metabolism - Rhodococcoides fascians PBTS 2
KEGG pathway rhs00450
Class: Metabolism > Metabolism of other amino acids
